mitoMAP (StochasticBiology/MROs): Pentose phosphate pathway
Organism: Mus musculus
8 reactions and 14 genes.

1. G6PDH2r beta-D-Glucose 6-phosphate + NADP+ --> D-Glucono-1,5-lactone 6-phosphate + NADPH + H+ (G6PDH2r), EC 1.1.1.49
   NADP + D-Glucose 6-phosphate -> H + NADPH + D-Glucono-1,5-lactone 6-phosphate  (cytosol)
   Genes: G6pd2 or ENSG00000160211

2. PGL D-Glucono-1,5-lactone 6-phosphate + H2O --> 6-Phospho-D-gluconate (PGL), EC 3.1.1.31
   H2O + D-Glucono-1,5-lactone 6-phosphate -> H + 6-Phospho-D-gluconate  (cytosol)
   Genes: Pgls or ENSG00000130313

3. GND 6-Phospho-D-gluconate + NADP+ --> D-Ribulose 5-phosphate + CO2 + NADPH + H+ (GND), EC 1.1.1.44
   NADP + 6-Phospho-D-gluconate <-> NADPH + CO2 + D-Ribulose 5-phosphate  (cytosol)
   Genes: Pgd or ENSG00000142657

4. RPI D-Ribose 5-phosphate --> D-Ribulose 5-phosphate (RPI), EC 5.3.1.6
   D-Ribose 5-phosphate <-> D-Ribulose 5-phosphate  (cytosol)
   Genes: Rpia or ENSG00000153574

5. RPE D-Ribulose 5-phosphate --> D-Xylulose 5-phosphate (RPE), EC 5.1.3.1
   D-Ribulose 5-phosphate <-> D-Xylulose 5-phosphate  (cytosol)
   Genes: Rpe or ENSG00000235376

6. TKT1 D-Ribose 5-phosphate + D-Xylulose 5-phosphate --> Sedoheptulose 7-phosphate + D-Glyceraldehyde 3-phosphate (TKT1), EC 2.2.1.1
   D-Ribose 5-phosphate + D-Xylulose 5-phosphate <-> D-Glyceraldehyde 3-phosphate + Sedoheptulose 7-phosphate  (cytosol)
   Genes: Tkt or ENSG00000163931

7. TALA Sedoheptulose 7-phosphate + D-Glyceraldehyde 3-phosphate --> D-Erythrose 4-phosphate + beta-D-Fructose 6-phosphate (TALA), EC 2.2.1.2
   D-Glyceraldehyde 3-phosphate + Sedoheptulose 7-phosphate <-> D-Fructose 6-phosphate + D-Erythrose 4-phosphate  (cytosol)
   Genes: Taldo1 or ENSG00000177156

8. TKT2 D-Erythrose 4-phosphate + D-Xylulose 5-phosphate --> beta-D-Fructose 6-phosphate + D-Glyceraldehyde 3-phosphate (TKT2), EC 2.2.1.1
   D-Xylulose 5-phosphate + D-Erythrose 4-phosphate <-> D-Glyceraldehyde 3-phosphate + D-Fructose 6-phosphate  (cytosol)
   Genes: Tkt or ENSG00000163931

Genes: G6pd2, ENSG00000160211, Pgls, ENSG00000130313, Pgd, ENSG00000142657, Rpia, ENSG00000153574, Rpe, ENSG00000235376, Tkt, ENSG00000163931, Taldo1, ENSG00000177156